# Phosphatidylcholine Biosynthesis PC(10:0/20:0) (SMP0002654, PW002924)

Organism: Saccharomyces cerevisiae
Category: Metabolite Pathway / Metabolic

## Summary
Phosphatidyl ethanolamine reacts with S-adenosylmethionine through a phosphatdylethanolamine N-methyltransferase resulting in the release of hydrogen ion and S-adenosylhomocysteine an a PE-NMe. The PE-NMe reacts with S'-adenosylmethionine through a phosphotidyl-N-methylethanolamine N-methyltransferase resulting in the release of hydrogen ion, s-adenosylhomocysteine and PE-NMe2. The PE-NMe2 reacts with s-adenosylmethionine through a phosphotidyl-N-methylethanolamine N-methyltransferase resuilting in the release of hydrogen ion, s-adenosylhomocysteine and PC

## Steps
1. S-Adenosylmethionine + PE(10:0/20:0) => S-Adenosylhomocysteine + Hydrogen Ion + PE-NMe(10:0/20:0); enzyme: Phosphatidylethanolamine N-methyltransferase (CHO2); EC 2.1.1.17
2. PE-NMe(10:0/20:0) + S-Adenosylmethionine => S-Adenosylhomocysteine + PE-NMe2(10:0/20:0) + Hydrogen Ion; enzyme: Phosphatidyl-N-methylethanolamine N-methyltransferase (OPI3); EC 2.1.1.17,2.1.1.71
3. PE-NMe2(10:0/20:0) + S-Adenosylmethionine => S-Adenosylhomocysteine + Hydrogen Ion + PC(10:0/20:0); enzyme: Phosphatidyl-N-methylethanolamine N-methyltransferase (OPI3)

## Proteins
Phosphatidyl-N-methylethanolamine N-methyltransferase (OPI3, P05375); Phosphatidylethanolamine N-methyltransferase (CHO2, P05374)

## Metabolites
Hydrogen Ion; PC(10:0/20:0); PE(10:0/20:0); PE-NMe(10:0/20:0); PE-NMe2(10:0/20:0); S-Adenosylhomocysteine; S-Adenosylmethionine

## References
PMID 20656373, PMID 11115895, PMID 16246068, PMID 8585325, PMID 2445736, PMID 9169869, PMID 8840504, PMID 8641269